Path2Models BMID000000142325: Biosynthesis of type II polyketide products
Organism: Listeria monocytogenes serotype 4a (strain M7)
1 reaction and 1 gene.
The model assigns no subsystems; reactions are grouped by the KEGG pathway of their KEGG reaction, so a group may be only a fragment of its pathway. Arrows are two-way because the pipeline did not curate directions.

1. FMNH2:NAD+ oxidoreductase, EC 1.5.1.-, 1.5.1.29, 1.5.1.39, 1.5.1.41, 1.5.1.42
   2 H(+) + NADH(2-) + flavin mononucleotide <=> FMNH2 + NAD(+)  (intracellular)
   Genes: LMM7_2389